Achromobacter xylosoxidans GCA_027529565.1 (cristalzucsd/Achromobacter_xylosoxidans): Membrane Lipid Metabolism
Organism: Achromobacter xylosoxidans
43 reactions and 43 genes.
The model file names no subsystems; reactions are grouped by the subsystem or pathway that their identifiers have in BiGG, VMH, KEGG or MetaCyc, so a group may be only a fragment of its pathway.

reaction | equation | compartment | EC | gene rule | PMID
ACOAD8f: Acyl-CoA dehydrogenase (octadecanoyl-CoA) | Stearoyl-CoA (n-C18:0CoA) + FAD <=> FADH2 + Trans-Octadec-2-enoyl-CoA | cytoplasm | - | G_MCZ8393152__46__1 | -
ECOAH8: 3-hydroxyacyl-CoA dehydratase (3-hydroxyoctadecanoyl-CoA) | (S)-3-Hydroxyoctadecanoyl-CoA <=> Trans-Octadec-2-enoyl-CoA + H2O | cytoplasm | 4.2.1.134, 4.2.1.17 | G_MCZ8389231__46__1 or G_MCZ8389230__46__1 or G_MCZ8394285__46__1 or G_MCZ8388776__46__1 or G_MCZ8388792__46__1 or G_MCZ8391721__46__1 or G_MCZ8390035__46__1 or G_MCZ8393753__46__1 or G_MCZ8392034__46__1 or G_MCZ8390873__46__1 or G_MCZ8393154__46__1 or G_MCZ8393171__46__1 or G_MCZ8392746__46__1 | -
CTECOAI8: 3-cis-2-trans-enoyl-CoA isomerase | Octadecenoyl-CoA (n-C18:1CoA) <=> Trans-Octadec-2-enoyl-CoA | cytoplasm | 5.3.3.8 | G_MCZ8393154__46__1 | -
ACOAD5f: Acyl-CoA dehydrogenase (dodecanoyl-CoA) | Dodecanoyl-CoA (n-C12:0CoA) + FAD <=> FADH2 + Trans-Dodec-2-enoyl-CoA | cytoplasm | 1.3.99.3, 1.3.99.-, 1.3.3.6, 1.3.8.8, 1.3.8.7 | G_MCZ8388790__46__1 or G_MCZ8393755__46__1 or G_MCZ8392677__46__1 | -
ECOAH5: 3-hydroxyacyl-CoA dehydratase (3-hydroxydodecanoyl-CoA) | (S)-3-Hydroxydodecanoyl-CoA <=> H2O + Trans-Dodec-2-enoyl-CoA | cytoplasm | 4.2.1.17, 4.2.1.74 | G_MCZ8389231__46__1 or G_MCZ8389230__46__1 or G_MCZ8394285__46__1 or G_MCZ8388776__46__1 or G_MCZ8388792__46__1 or G_MCZ8391721__46__1 or G_MCZ8390035__46__1 or G_MCZ8393753__46__1 or G_MCZ8392034__46__1 or G_MCZ8390873__46__1 or G_MCZ8393154__46__1 or G_MCZ8393171__46__1 or G_MCZ8392746__46__1 | -
ACOAD3f: Acyl-CoA dehydrogenase (octanoyl-CoA) | Octanoyl-CoA (n-C8:0CoA) + FAD <=> FADH2 + Trans-Oct-2-enoyl-CoA | cytoplasm | 1.3.99.3, 1.3.99.-, 1.3.3.6, 1.3.8.8, 1.3.8.7 | G_MCZ8388790__46__1 or G_MCZ8393755__46__1 or G_MCZ8392677__46__1 | -
ECOAH3: 3-hydroxyacyl-CoA dehydratase (3-hydroxyoctanoyl-CoA) | (S)-3-Hydroxyoctanoyl-CoA <=> H2O + Trans-Oct-2-enoyl-CoA | cytoplasm | 4.2.1.17, 4.2.1.74 | G_MCZ8389231__46__1 or G_MCZ8389230__46__1 or G_MCZ8389230__46__1 or G_MCZ8394285__46__1 or G_MCZ8394285__46__1 or G_MCZ8394285__46__1 or G_MCZ8391721__46__1 or G_MCZ8391721__46__1 or G_MCZ8393753__46__1 or G_MCZ8392034__46__1 or G_MCZ8392034__46__1 or G_MCZ8393154__46__1 or G_MCZ8393156__46__1 or G_MCZ8393171__46__1 or G_MCZ8392746__46__1 | -
ACOAD2f: Acyl-CoA dehydrogenase (hexanoyl-CoA) | Hexanoyl-CoA (n-C6:0CoA) + FAD <=> FADH2 + Trans-Hex-2-enoyl-CoA | cytoplasm | 1.3.99.3 | G_MCZ8393152__46__1 | -
ECOAH2: 3-hydroxyacyl-CoA dehydratase (3-hydroxyhexanoyl-CoA) | (S)-3-Hydroxyhexanoyl-CoA <=> Trans-Hex-2-enoyl-CoA + H2O | cytoplasm | 4.2.1.17, 4.2.1.74 | G_MCZ8389231__46__1 or G_MCZ8389230__46__1 or G_MCZ8389230__46__1 or G_MCZ8394285__46__1 or G_MCZ8394285__46__1 or G_MCZ8394285__46__1 or G_MCZ8391721__46__1 or G_MCZ8391721__46__1 or G_MCZ8393753__46__1 or G_MCZ8392034__46__1 or G_MCZ8392034__46__1 or G_MCZ8393154__46__1 or G_MCZ8393156__46__1 or G_MCZ8393171__46__1 or G_MCZ8392746__46__1 | -
ACOAD4f: Acyl-CoA dehydrogenase (decanoyl-CoA) | Decanoyl-CoA (n-C10:0CoA) + FAD <=> FADH2 + Trans-Dec-2-enoyl-CoA | cytoplasm | 1.3.99.3 | G_MCZ8393152__46__1 | -
ECOAH4: 3-hydroxyacyl-CoA dehydratase (3-hydroxydecanoyl-CoA) | (S)-3-Hydroxydecanoyl-CoA <=> Trans-Dec-2-enoyl-CoA + H2O | cytoplasm | 4.2.1.17, 4.2.1.74 | - | -
ACOAD6f: Acyl-CoA dehydrogenase (tetradecanoyl-CoA) | Tetradecanoyl-CoA (n-C14:0CoA) + FAD <=> FADH2 + Trans-Tetradec-2-enoyl-CoA | cytoplasm | 1.3.99.3, 1.3.8.9, 1.3.99.-, 1.3.3.6, 1.3.8.8, 1.3.8.7 | G_MCZ8388790__46__1 or G_MCZ8393755__46__1 or G_MCZ8392677__46__1 | -
ECOAH6: 3-hydroxyacyl-CoA dehydratase (3-hydroxytetradecanoyl-CoA) | (S)-3-Hydroxytetradecanoyl-CoA <=> H2O + Trans-Tetradec-2-enoyl-CoA | cytoplasm | 4.2.1.17, 4.2.1.74 | - | -
CTECOAI6: 3-cis-2-trans-enoyl-CoA isomerase | Tetradecenoyl-CoA (n-C14:1CoA) <=> Trans-Tetradec-2-enoyl-CoA | cytoplasm | 5.3.3.8 | G_MCZ8393154__46__1 | -
HACD8: 3-hydroxyacyl-CoA dehydrogenase (3-oxooctadecanoyl-CoA), peroxisomal | H+ + 3-Oxooctadecanoyl-CoA + NADH <=> (S)-3-Hydroxyoctadecanoyl-CoA + NAD+ | cytoplasm | 1.1.1.35 | G_MCZ8389225__46__1 or G_MCZ8391733__46__1 or G_MCZ8393156__46__1 or G_MCZ8392635__46__1 | -
ACACT8r: Acetyl-CoA acyltransferase (hexadecanoyl-CoA), (r) | 3-Oxooctadecanoyl-CoA + CoA <=> Acetyl-CoA + Palmitoyl-CoA (n-C16:0CoA) | cytoplasm | - | G_MCZ8393153__46__1 or G_MCZ8390761__46__1 | -
ACCOAC: Acetyl-CoA carboxylase | Acetyl-CoA + ATP + Bicarbonate => H+ + ADP + Phosphate + Malonyl CoA | cytoplasm | 6.4.1.2 | (G_MCZ8393678__46__1 and G_MCZ8394210__46__1) or G_MCZ8393782__46__1 or G_MCZ8391358__46__1 | -
MCOATA: Malonyl-CoA-ACP transacylase | Malonyl CoA + Acyl carrier protein <=> Malonyl-[acyl-carrier protein] + CoA | cytoplasm | 2.3.1.85, 2.3.1.86, 2.3.1.0, 2.3.1.39, 2.3.1.- | G_MCZ8393664__46__1 | -
KAS14: Beta-ketoacyl-ACP synthase | H+ + Acetyl-ACP + Malonyl-[acyl-carrier protein] => Acetoacetyl-ACP + CO2 + Acyl carrier protein | cytoplasm | 2.3.1.180, 2.3.1.85, 2.3.1.86, 2.3.1.179, 2.3.1.-, 2.3.1.41 | G_MCZ8393661__46__1 | -
ACOATA: Acetyl-CoA ACP transacylase | Acetyl-CoA + Acyl carrier protein <=> Acetyl-ACP + CoA | cytoplasm | 2.3.1.180, 2.3.1.85, 2.3.1.86, 2.3.1.179, 2.3.1.-, 2.3.1.38, 2.3.1.41 | G_MCZ8393661__46__1 or G_MCZ8393665__46__1 or G_MCZ8393542__46__1 | -
MACPD: Malonyl-ACP decarboxylase | H+ + Malonyl-[acyl-carrier protein] => Acetyl-ACP + CO2 | cytoplasm | 4.1.1.87 | G_MCZ8393661__46__1 | -
KAS15: Beta-ketoacyl-ACP synthase (2) | H+ + Acetyl-CoA + Malonyl-[acyl-carrier protein] => Acetoacetyl-ACP + CoA + CO2 | cytoplasm | 2.3.1.180 | G_MCZ8393665__46__1 | -
ACACT7r: Acetyl-CoA C-acyltransferase (tetradecanoyl-CoA) (r) | Acetyl-CoA + Tetradecanoyl-CoA (n-C14:0CoA) <=> 3-Oxohexadecanoyl-CoA + CoA | cytoplasm | 2.3.1.9, 2.3.1.16, 2.3.1.155 | G_MCZ8392577__46__1 or G_MCZ8391690__46__1 or G_MCZ8393754__46__1 or G_MCZ8390880__46__1 or G_MCZ8391772__46__1 or G_MCZ8390267__46__1 or G_MCZ8393153__46__1 or G_MCZ8393157__46__1 or G_MCZ8392678__46__1 or G_MCZ8390761__46__1 | -
HACD7: 3-hydroxyacyl-CoA dehydrogenase (3-oxohexadecanoyl-CoA) | 3-Oxohexadecanoyl-CoA + H+ + NADH <=> NAD+ + (S)-3-Hydroxyhexadecanoyl-CoA | cytoplasm | 1.1.1.35, 1.1.1.211 | G_MCZ8389225__46__1 or G_MCZ8391733__46__1 or G_MCZ8393753__46__1 or G_MCZ8393753__46__1 or G_MCZ8393156__46__1 or G_MCZ8392635__46__1 | -
ECOAH7: 3-hydroxyacyl-CoA dehydratase (3-hydroxyhexadecanoyl-CoA) | (S)-3-Hydroxyhexadecanoyl-CoA <=> H2O + Trans-Hexadec-2-enoyl-CoA | cytoplasm | 4.2.1.17, 4.2.1.74 | G_MCZ8393154__46__1 | -
ACOAD7f: Acyl-CoA dehydrogenase (hexadecanoyl-CoA) | Palmitoyl-CoA (n-C16:0CoA) + FAD <=> FADH2 + Trans-Hexadec-2-enoyl-CoA | cytoplasm | 1.3.99.3, 1.3.8.9, 1.3.99.-, 1.3.3.6, 1.3.8.8, 1.3.8.7 | G_MCZ8388790__46__1 or G_MCZ8393755__46__1 or G_MCZ8392677__46__1 | -
CTECOAI7: 3-cis-2-trans-enoyl-CoA isomerase | Hexadecenoyl-CoA (n-C16:1CoA) <=> Trans-Hexadec-2-enoyl-CoA | cytoplasm | 5.3.3.8 | G_MCZ8393154__46__1 | -
ACACT2r: Acetyl-CoA C-acyltransferase (butanoyl-CoA) (r) | Acetyl-CoA + Butanoyl-CoA <=> 3-Oxohexanoyl-CoA + CoA | cytoplasm | 2.3.1.9, 2.3.1.16 | G_MCZ8392577__46__1 or G_MCZ8391690__46__1 or G_MCZ8393754__46__1 or G_MCZ8390880__46__1 or G_MCZ8391772__46__1 or G_MCZ8390267__46__1 or G_MCZ8393153__46__1 or G_MCZ8393157__46__1 or G_MCZ8392678__46__1 or G_MCZ8390761__46__1 | -
HACD2: 3-hydroxyacyl-CoA dehydrogenase (3-oxohexanoyl-CoA) | H+ + 3-Oxohexanoyl-CoA + NADH <=> NAD+ + (S)-3-Hydroxyhexanoyl-CoA | cytoplasm | 1.1.1.35, 1.1.1.211 | G_MCZ8389225__46__1 or G_MCZ8391733__46__1 or G_MCZ8393156__46__1 or G_MCZ8392635__46__1 | -
ACACT3r: Acetyl-CoA C-acyltransferase (hexanoyl-CoA) (r) | Acetyl-CoA + Hexanoyl-CoA (n-C6:0CoA) <=> 3-Oxooctanoyl-CoA + CoA | cytoplasm | 2.3.1.9 | G_MCZ8390761__46__1 | -
HACD3: 3-hydroxyacyl-CoA dehydrogenase (3-oxooctanoyl-CoA) | H+ + 3-Oxooctanoyl-CoA + NADH <=> NAD+ + (S)-3-Hydroxyoctanoyl-CoA | cytoplasm | 1.1.1.35, 1.1.1.211 | G_MCZ8389225__46__1 or G_MCZ8391733__46__1 or G_MCZ8393753__46__1 or G_MCZ8393154__46__1 or G_MCZ8393156__46__1 or G_MCZ8392635__46__1 | -
ACACT4r: Acetyl-CoA C-acyltransferase (octanoyl-CoA) (r) | Acetyl-CoA + Octanoyl-CoA (n-C8:0CoA) <=> 3-Oxodecanoyl-CoA + CoA | cytoplasm | 2.3.1.9, 2.3.1.16 | G_MCZ8392577__46__1 or G_MCZ8391690__46__1 or G_MCZ8393754__46__1 or G_MCZ8390880__46__1 or G_MCZ8391772__46__1 or G_MCZ8390267__46__1 or G_MCZ8393153__46__1 or G_MCZ8393157__46__1 or G_MCZ8392678__46__1 or G_MCZ8390761__46__1 | -
HACD4: 3-hydroxyacyl-CoA dehydrogenase (3-oxodecanoyl-CoA) | H+ + 3-Oxodecanoyl-CoA + NADH <=> NAD+ + (S)-3-Hydroxydecanoyl-CoA | cytoplasm | 1.1.1.35, 1.1.1.211 | G_MCZ8389225__46__1 or G_MCZ8391733__46__1 or G_MCZ8393753__46__1 or G_MCZ8393753__46__1 or G_MCZ8393156__46__1 or G_MCZ8392635__46__1 | -
ACACT5r: Acetyl-CoA C-acyltransferase (decanoyl-CoA) (r) | Acetyl-CoA + Decanoyl-CoA (n-C10:0CoA) <=> 3-Oxododecanoyl-CoA + CoA | cytoplasm | 2.3.1.9 | G_MCZ8390761__46__1 | -
HACD5: 3-hydroxyacyl-CoA dehydrogenase (3-oxododecanoyl-CoA) | H+ + 3-Oxododecanoyl-CoA + NADH <=> NAD+ + (S)-3-Hydroxydodecanoyl-CoA | cytoplasm | 1.1.1.35, 1.1.1.211 | G_MCZ8389225__46__1 or G_MCZ8391733__46__1 or G_MCZ8393753__46__1 or G_MCZ8393753__46__1 or G_MCZ8393156__46__1 or G_MCZ8392635__46__1 | -
ACACT6r: Acetyl-CoA C-acyltransferase (dodecanoyl-CoA) (r) | Acetyl-CoA + Dodecanoyl-CoA (n-C12:0CoA) <=> 3-Oxotetradecanoyl-CoA + CoA | cytoplasm | 2.3.1.9, 2.3.1.16 | G_MCZ8392577__46__1 or G_MCZ8391690__46__1 or G_MCZ8393754__46__1 or G_MCZ8390880__46__1 or G_MCZ8391772__46__1 or G_MCZ8390267__46__1 or G_MCZ8393153__46__1 or G_MCZ8393157__46__1 or G_MCZ8392678__46__1 or G_MCZ8390761__46__1 | -
HACD6: 3-hydroxyacyl-CoA dehydrogenase (3-oxotetradecanoyl-CoA) | H+ + 3-Oxotetradecanoyl-CoA + NADH <=> NAD+ + (S)-3-Hydroxytetradecanoyl-CoA | cytoplasm | 1.1.1.35, 1.1.1.211 | G_MCZ8389225__46__1 or G_MCZ8391733__46__1 or G_MCZ8393753__46__1 or G_MCZ8393753__46__1 or G_MCZ8393156__46__1 or G_MCZ8392635__46__1 | -
ACACT1r: Acetyl-CoA C-acetyltransferase | 2 Acetyl-CoA <=> Acetoacetyl-CoA + CoA | cytoplasm | 2.3.1.9 | G_MCZ8390761__46__1 | -
HACD1: 3-hydroxyacyl-CoA dehydrogenase (acetoacetyl-CoA) | H+ + Acetoacetyl-CoA + NADH <=> (S)-3-Hydroxybutanoyl-CoA + NAD+ | cytoplasm | 1.1.1.35 | G_MCZ8389225__46__1 or G_MCZ8391733__46__1 or G_MCZ8393156__46__1 or G_MCZ8392635__46__1 or G_MCZ8393753__46__1 or G_MCZ8390749__46__1 or G_MCZ8393154__46__1 | -
ECOAH1: 3-hydroxyacyl-CoA dehydratase (3-hydroxybutanoyl-CoA) | (S)-3-Hydroxybutanoyl-CoA <=> H2O + Crotonoyl-CoA | cytoplasm | 4.2.1.150, 4.2.1.17, 4.2.1.55 | G_MCZ8389231__46__1 or G_MCZ8389230__46__1 or G_MCZ8389230__46__1 or G_MCZ8394285__46__1 or G_MCZ8394285__46__1 or G_MCZ8394285__46__1 or G_MCZ8391721__46__1 or G_MCZ8391721__46__1 or G_MCZ8393753__46__1 or G_MCZ8392034__46__1 or G_MCZ8392034__46__1 or G_MCZ8393154__46__1 or G_MCZ8393156__46__1 or G_MCZ8393171__46__1 or G_MCZ8392746__46__1 | -
ACOAD1fr: Acyl-CoA dehydrogenase (butanoyl-CoA) | FADH2 + Crotonoyl-CoA => Butanoyl-CoA + FAD | cytoplasm | - | G_MCZ8389813__46__1 | -
ACOAD1f: Acyl-CoA dehydrogenase (butanoyl-CoA) | Butanoyl-CoA + FAD => FADH2 + Crotonoyl-CoA | cytoplasm | 1.3.99.3, 1.3.8.1, 1.3.99.-, 1.3.3.6, 1.3.8.7 | G_MCZ8389813__46__1 or G_MCZ8392676__46__1 | -
ACOXT: Acetyl-CoA:oxalate CoA-transferase | Acetyl-CoA + Oxalate <=> Acetate + Oxalyl-CoA | cytoplasm | - | G_MCZ8389226__46__1 | -